SRR22360833_bin.1 (ParkinsonLab/Chicken_microbiome): sucrose degradation III (sucrose invertase)
Organism: an organism or community that the file does not name
4 reactions and 1 gene.

1. D-glucose-6-phosphate aldose-ketose-isomerase, EC 5.3.1.9
   D-glucose-6-phosphate ⇌ D-fructose-6-phosphate  (cytosol)
   Genes: k141_9886_1520_327
   KEGG R00771; MetaNetX MNXR106678

2. beta-D-Glucose 6-phosphate ketol-isomerase, EC 5.3.1.9
   beta-D-Glucose 6-phosphate ⇌ D-fructose-6-phosphate  (cytosol)
   Genes: k141_9886_1520_327

3. alpha-D-Glucose 6-phosphate ketol-isomerase, EC 5.3.1.9
   D-glucose-6-phosphate ⇌ beta-D-Glucose 6-phosphate  (cytosol)
   Genes: k141_9886_1520_327

4. alpha-D-Glucose 6-phosphate ketol-isomerase, EC 5.3.1.9
   6-O-phosphonato-alpha-D-glucopyranose ⇌ 6-O-phosphonato-beta-D-fructofuranose  (cytosol)
   Genes: k141_9886_1520_327